AGORA 1.03 Actinomyces odontolyticus ATCC 17982: Fructose and mannose metabolism
Organism: Actinomyces odontolyticus ATCC 17982
8 reactions and 10 genes.

- D-Fructose 1-phosphate <=> Dihydroxyacetone phosphate + D-Glyceraldehyde in the cytosol. D-Fructose 1-Phosphate D-Glyceraldehyde-3-Phosphate-Lyase (EC 4.1.2.13), encoded by 411466.7.peg.373.
- L-fucose <=> L-fuculose in the cytosol. L-fucose isomerase (EC 5.3.1.3), encoded by 411466.7.peg.1082.
- GDP + H+ + D-Mannose 1-phosphate => GDP-alpha-D-mannose(2-) + phosphate in the cytosol. Mannose-1-Phosphate Guanylyltransferase (GDP) (EC 2.7.7.22), encoded by 411466.7.peg.1931.
- D-Mannose 6-phosphate <=> D-Fructose 6-phosphate in the cytosol. Mannose-6-Phosphate Isomerase (EC 5.3.1.8), encoded by 411466.7.peg.1744.
- L-Rhamnose <=> L-Rhamnulose in the cytosol. L-rhamnose isomerase (EC 5.3.1.14), encoded by 411466.7.peg.603.
- ATP + L-Rhamnulose => ADP + H+ + L-Rhamnulose 1-phosphate in the cytosol. rhamnulokinase (EC 2.7.1.5), encoded by 411466.7.peg.1083 or 411466.7.peg.602.
- D-glucose <=> D-Fructose in the cytosol. xylose isomerase (EC 5.3.1.5), encoded by 411466.7.peg.597.
- ATP + D-Fructose => ADP + D-Fructose 6-phosphate + H+ in the cytosol. Hexokinase (D-Fructose:ATP) (EC 2.7.1.1, 2.7.1.4), encoded by 411466.7.peg.1329 or 411466.7.peg.159.

Genes: 411466.7.peg.373, 411466.7.peg.1082, 411466.7.peg.1329, 411466.7.peg.159, 411466.7.peg.1931, 411466.7.peg.1744, 411466.7.peg.603, 411466.7.peg.1083, 411466.7.peg.602, 411466.7.peg.597